Lreu_20_2 (Lactobacillus_reuteri_MM41A_GEM): Butanoate metabolism
Organism: Limosilactobacillus reuteri
3 reactions and 1 gene.
The model file names no subsystems; reactions are grouped by the subsystem or pathway that their identifiers have in BiGG, VMH, KEGG or MetaCyc, so a group may be only a fragment of its pathway.

1. (R,R)-butanediol dehydrogenase, EC 1.1.1.4
   (R,R)-2,3-Butanediol + NAD+ <=> R Acetoin + H+ + NADH  (cytosol)
   Genes: LRLP16767_RS00655

2. Acetoin dehydrogenase, EC 1.1.1.303
   R Acetoin + NAD+ <=> Diacetyl + H+ + NADH  (cytosol)
   Genes: LRLP16767_RS00655

3. HCO3 equilibration reaction, EC 4.2.1.1
   CO2 + H2O <=> H+ + Bicarbonate  (cytosol)